One subsystem of Path2Models BMID000000141149, a genome-scale metabolic model of Streptococcus pyogenes serotype M3 (strain ATCC BAA-595 / MGAS315): 2 reactions and 3 genes.
The model assigns no subsystems; reactions are grouped by the KEGG pathway of their KEGG reaction, so a group may be only a fragment of its pathway. Arrows are two-way because the pipeline did not curate directions.

1. 1-hydroxymethylnaphthalene:NAD+ oxidoreductase, EC 1.1.1.1
   H(+) + NADH(2-) + 1-naphthaldehyde <-> (1-naphthyl)methanol + NAD(+)  (intracellular)
   Genes: SpyM3_0036 or SpyM3_0037 or SpyM3_0772
   KEGG R06917

2. (2-naphthyl)methanol:NAD+ oxidoreductase, EC 1.1.1.1, 1.1.1.90
   H(+) + NADH(2-) + 2-naphthaldehyde <-> (2-naphthyl)methanol + NAD(+)  (intracellular)
   Genes: SpyM3_0036 or SpyM3_0037 or SpyM3_0772
   KEGG R06927

Subsystem: Naphthalene degradation